Thiamine metabolism in Streptococcus pneumoniae CDC0288 04
Subsystem of AGORA2 Streptococcus pneumoniae CDC0288 04, a genome-scale metabolic model of Streptococcus pneumoniae CDC0288 04, version 2.01. It holds 9 reactions and 12 genes.

- Adenylyl-[ThiS protein] + S-sulfanylcysteine-[IscS protein] + Nicotinamide adenine dinucleotide phosphate - reduced <-> AMP + HS-[IscS protein] + Nicotinamide adenine dinucleotide phosphate + Thiocarboxy-[ThiS protein] in the cytosol. tRNA uracil 4-sulfurtransferase, encoded by 453364.9.502_15.peg.
- ATP + L-cysteine + 1-deoxy-D-xylulose 5-phosphate + L-tyrosine -> 4-Hydroxy-benzyl alcohol + 4-Methyl-5-(2-phosphoethyl)-thiazole + L-alanine + AMP + Carbon dioxide + Water + proton + Diphosphate in the cytosol. thiazole phosphate synthesis, encoded by unknown genes and SP28804_RS10765 and unknown genes.
- 2-Methyl-4-amino-5-hydroxymethylpyrimidine diphosphate + 4-Methyl-5-(2-phosphoethyl)-thiazole + proton -> Diphosphate + Thiamin monophosphate in the cytosol. thiamine-phosphate diphosphorylase (EC 2.5.1.3), encoded by SP28804_RS05385 or SP28804_RS05420.
- 2-Methyl-4-amino-5-hydroxymethylpyrimidine diphosphate + 4-Methyl-5-[2-(phosphonooxy)ethyl]-1,3-thiazole-2-carboxylate + 2 proton <-> Carbon dioxide + Diphosphate + Thiamin monophosphate in the cytosol. Thiamine-phosphate diphosphorylase, encoded by 453364.9.332_5.peg or 453364.9.339_5.peg.
- ATP + Thiamin -> AMP + proton + Thiamine diphosphate in the cytosol. Thiamin Pyrophosphokinase (Ec 2.7.6.2), encoded by SP28804_RS11050.
- Water + Thiamin -> 4-Amino-5-hydroxymethyl-2-methylpyrimidine + 4-Methyl-5-(2-hydroxyethyl)-thiazole + proton in the cytosol. thiaminase (EC 3.5.99.2), encoded by SP28804_RS05405.
- 4-Amino-5-hydroxymethyl-2-methylpyrimidine + ATP -> 4-Amino-2-methyl-5-phosphomethylpyrimidine + ADP + proton in the cytosol. hydroxymethylpyrimidine kinase (ATP) (EC 2.7.1.49), encoded by SP28804_RS05425.
- 4-Amino-2-methyl-5-phosphomethylpyrimidine + ATP -> 2-Methyl-4-amino-5-hydroxymethylpyrimidine diphosphate + ADP in the cytosol. phosphomethylpyrimidine kinase (EC 2.7.4.7), encoded by 453364.9.340_18.peg.
- 4-Methyl-5-(2-hydroxyethyl)-thiazole + ATP -> 4-Methyl-5-(2-phosphoethyl)-thiazole + ADP + proton in the cytosol. hydroxyethylthiazole kinase (EC 2.7.1.50), encoded by SP28804_RS05415 or SP28804_RS05380.

Genes: SP28804_RS05415, SP28804_RS05380, SP28804_RS05425, 453364.9.340_18.peg, 453364.9.502_15.peg, SP28804_RS10765, SP28804_RS11050, SP28804_RS05405, SP28804_RS05385, SP28804_RS05420, 453364.9.332_5.peg, 453364.9.339_5.peg